Glycolysis / Gluconeogenesis in an organism or community that the file does not name
Subsystem of 364_or_mb1_mdr_rdr_dp_mb2_lib_bz_fix (JorgeAEP/JorgeEspejel_MasterThesis), a genome-scale metabolic model of an organism or community that the file does not name. It holds 22 reactions and 32 genes.
The model file names no subsystems; reactions are grouped by the subsystem or pathway that their identifiers have in BiGG, VMH, KEGG or MetaCyc, so a group may be only a fragment of its pathway.

1. Enolase, EC 4.2.1.11
   D-Glycerate 2-phosphate <-> H2O + Phosphoenolpyruvate  (cytosol)
   Genes: POLKBP_01086

2. Pyruvate kinase, EC 2.7.1.40
   ADP + H+ + Phosphoenolpyruvate -> ATP + Pyruvate  (cytosol)
   Genes: POLKBP_00546 or POLKBP_02646

3. L-lactate dehydrogenase, EC 1.1.1.27
   L-Lactate + NAD+ <-> H+ + NADH + Pyruvate  (cytosol)
   Genes: POLKBP_01824

4. Pyruvate dehydrogenase, EC 1.2.1.51, 1.2.4.1, 1.8.1.4, 2.3.1.12
   CoA + NAD+ + Pyruvate -> Acetyl-CoA + CO2 + NADH  (cytosol)
   Genes: POLKBP_00070 or POLKBP_03170 or (POLKBP_00070 and POLKBP_02023) or (POLKBP_01659 and POLKBP_03170) or (POLKBP_02939 and POLKBP_02941) or (POLKBP_03169 and POLKBP_03170 and POLKBP_03172)

5. Phosphoenolpyruvate synthase, EC 2.7.9.2
   ATP + H2O + Pyruvate -> AMP + 2 H+ + Phosphoenolpyruvate + Phosphate  (cytosol)
   Genes: POLKBP_00558 or POLKBP_01886

6. Glucose-1-phosphatase, EC 3.1.3.10
   D-Glucose 1-phosphate + H2O -> D-Glucose + Phosphate  (cytosol)
   Genes: POLKBP_02712 or POLKBP_03199

7. Aldose 1-epimerase (glucose)
   D-Glucose (glc__bD_c) <-> D-Glucose (glc__D_c)  (cytosol)
   Genes: POLKBP_01596

8. Hexokinase (D-glucose:ATP), EC 2.7.1.1, 2.7.1.2
   ATP + D-Glucose -> ADP + D-Glucose 6-phosphate + H+  (cytosol)
   Genes: POLKBP_01146 or POLKBP_01314

9. Glucose-6-phosphate isomerase, EC 5.3.1.9
   D-Glucose 6-phosphate <-> D-Fructose 6-phosphate  (cytosol)
   Genes: POLKBP_01137

10. Glucose 6 phosphate isomerase, EC 5.3.1.9
   Beta D glucose 6 phosphate <-> D-Fructose 6-phosphate  (cytosol)
   Genes: POLKBP_01137

11. Phosphofructokinase, EC 2.7.1.11
   ATP + D-Fructose 6-phosphate -> ADP + D-Fructose 1,6-bisphosphate + H+  (cytosol)
   Genes: POLKBP_02723

12. Fructose-bisphosphate aldolase, EC 4.1.2.13
   D-Fructose 1,6-bisphosphate <-> Dihydroxyacetone phosphate + Glyceraldehyde 3-phosphate  (cytosol)
   Genes: POLKBP_02645

13. Triose-phosphate isomerase, EC 5.3.1.1
   Dihydroxyacetone phosphate <-> Glyceraldehyde 3-phosphate  (cytosol)
   Genes: POLKBP_02236

14. Glyceraldehyde-3-phosphate dehydrogenase, EC 1.2.1.12, 1.2.1.59
   Glyceraldehyde 3-phosphate + NAD+ + Phosphate <-> 3-Phospho-D-glyceroyl phosphate + H+ + NADH  (cytosol)
   Genes: POLKBP_02651

15. Glyceraldehyde-3-phosphate dehydrogenase (NAD(P)+) (phosphorylating), EC 1.2.1.13, 1.2.1.59
   3-Phospho-D-glyceroyl phosphate + H+ + NADPH -> Glyceraldehyde 3-phosphate + NADP+ + Phosphate  (cytosol)
   Genes: POLKBP_01655

16. Phosphoglycerate kinase, EC 2.7.2.3
   3-Phospho-D-glycerate + ATP <-> 3-Phospho-D-glyceroyl phosphate + ADP  (cytosol)
   Genes: POLKBP_02648

17. Fructose-bisphosphatase, EC 3.1.3.11
   D-Fructose 1,6-bisphosphate + H2O -> D-Fructose 6-phosphate + Phosphate  (cytosol)
   Genes: POLKBP_03199 or POLKBP_03476

18. Glucose-6-phosphateisomerase,glycosome
   Alpha-D-glucose 6 phosphate <-> D-Fructose 6-phosphate  (cytosol)
   Genes: POLKBP_01137

19. Glucose-1-phosphate adenylyltransferase, EC 2.7.7.27
   ATP + D-Glucose 1-phosphate + H+ -> ADPglucose + Diphosphate  (cytosol)
   Genes: POLKBP_01253

20. Phosphoglycerate mutase, EC 5.4.2.1, 5.4.2.11, 5.4.2.12
   D-Glycerate 2-phosphate <-> 3-Phospho-D-glycerate  (cytosol)
   Genes: POLKBP_00477 or POLKBP_00851 or POLKBP_01349

21. 1,4-alpha-glucan branching enzyme (glycogen -> bglycogen), EC 2.4.1.18
   Glycogen -> Branching glycogen  (cytosol)
   Genes: POLKBP_01747

22. Glycogen debranching enzyme (bglycogen -> glycogen), EC 2.4.1.18
   Branching glycogen -> Glycogen  (cytosol)